One subsystem of Generated by homology with MetaCyc database (JunGeng/Microbiota-D3), a genome-scale metabolic model of Acidaminococcus fermentans DSM 20731: 7 reactions and 7 genes.

1. glutamate racemase, EC 5.1.1.3
   L-glutamate <=> D-glutamate  (system)
   Genes: murI [WP_012937431.1] or murI [WP_041666689.1]

2. UDP-N-acetylmuramoylalanine--D-glutamate ligase;UDP-N-acetylmuramoyl-L-alaninemdashD-glutamate ligase, EC 6.3.2.9
   ATP + UDP-N-acetyl-alpha-D-muramoyl-L-alanine + D-glutamate => ADP + H+ + phosphate + UDP-N-acetyl-alpha-D-muramoyl-L-alanyl-D-glutamate  (system)
   Genes: murD [WP_041666212.1]

3. UDP-N-acetylmuramoyl-L-alanyl-D-glutamatemdash2,6-diaminopimelate ligase;UDP-N-acetylmuramoyl-L-alanyl-D-glutamate--2,6-diaminopimelate ligase, EC 6.3.2.13
   ATP + meso-diaminopimelate + UDP-N-acetyl-alpha-D-muramoyl-L-alanyl-D-glutamate => ADP + H+ + phosphate + UDP-N-acetyl-alpha-D-muramoyl-L-alanyl-gamma-D-glutamyl-meso-2,6-diaminopimelate  (system)
   Genes: ACFER_RS06655 [WP_012938654.1]

4. D-alanine-D-alanine ligase;D-alaninemdashD-alanine ligase;D-alanine--D-alanine ligase;D-alanine:D-alanine ligase, EC 6.3.2.4
   ATP + 2 D-alanine => ADP + D-alanyl-D-alanine + H+ + phosphate  (system)
   Genes: ACFER_RS06625 [WP_012938648.1]

5. UDP-N-acetylglucosamine 1-carboxyvinyltransferase;UDP-N-acetylglucosamine enolpyruvyl transferase, EC 2.5.1.7
   phosphoenolpyruvate + UDP-N-acetyl-alpha-D-glucosamine => phosphate + UDP-N-acetyl-alpha-D-glucosamine-enolpyruvate  (system)
   Genes: murA [WP_012939046.1]

6. UDP-N-acetylenolpyruvylglucosamine reductase;UDP-N-acetylenolpyruvoylglucosamine reductase, EC 1.3.1.98
   NADPH + H+ + UDP-N-acetyl-alpha-D-glucosamine-enolpyruvate => NADP+ + UDP-N-acetyl-alpha-D-muramate  (system)
   Genes: WP_041666142.1

7. UDP-N-acetylmuramatemdashL-alanine ligase;UDP-N-acetylmuramate--L-alanine ligase;UDP-N-acetylmuramoyl--L-alanine ligase, EC 6.3.2.8
   ATP + L-alanine + UDP-N-acetyl-alpha-D-muramate => ADP + UDP-N-acetyl-alpha-D-muramoyl-L-alanine + H+ + phosphate  (system)
   Genes: murC [WP_012938649.1]

Subsystem: UDP-N-acetylmuramoyl-pentapeptide biosynthesis I (meso-diaminopimelate containing)